Anthocyanin biosynthesis in Pseudomonas aeruginosa
Subsystem of Pseudomonas_aeruginosa_T52373_SEED_model (liaochen1988/Source_code_for_Pseudomonas_Metabolomics_Paper), a genome-scale metabolic model of Pseudomonas aeruginosa. It holds 6 reactions and 1 gene.
The model file names no subsystems; reactions are grouped by the subsystem or pathway that their identifiers have in BiGG, VMH, KEGG or MetaCyc, so a group may be only a fragment of its pathway.

1. hydroxycinnamoyl CoA anthocyanidin 3 5 diglucoside 5 O glucoside 6 O hydroxycinnamoyltransferase, EC 2.3.1.153
   4-Coumaroyl-CoA + Pelargonin ⇌ CoA + Pelargonidin 3-O-beta-D-glucoside 5-O-(6-coumaroyl-beta-D-glucoside)  (cytosol_0)
   Genes: fig|287.6632.peg.5905

2. hydroxycinnamoyl CoA anthocyanidin 3 5 diglucoside 5 O glucoside 6 O hydroxycinnamoyltransferase, EC 2.3.1.153
   Caffeoyl-CoA + Cyanin ⇌ CoA + Cyanidin 3-glucoside 5-caffeoylglucoside  (cytosol_0)
   Genes: fig|287.6632.peg.5905

3. hydroxycinnamoyl CoA anthocyanidin 3 5 diglucoside 5 O glucoside 6 O hydroxycinnamoyltransferase, EC 2.3.1.153
   Caffeoyl-CoA + Delphin ⇌ CoA + Delphinidin 3-glucoside 5-caffoyl-glucoside  (cytosol_0)
   Genes: fig|287.6632.peg.5905

4. hydroxycinnamoyl CoA anthocyanidin 3 5 diglucoside 5 O glucoside 6 O hydroxycinnamoyltransferase, EC 2.3.1.153
   4-Coumaroyl-CoA + Delphin ⇌ CoA + Delphinidin 3-O-beta-D-glucoside 5-O-(6-coumaroyl-beta-D-glucoside)  (cytosol_0)
   Genes: fig|287.6632.peg.5905

5. hydroxycinnamoyl CoA anthocyanidin 3 5 diglucoside 5 O glucoside 6 O hydroxycinnamoyltransferase, EC 2.3.1.153
   Caffeoyl-CoA + Pelargonin ⇌ CoA + Pelargonidin 3-glucoside 5-caffeoylglucoside  (cytosol_0)
   Genes: fig|287.6632.peg.5905

6. hydroxycinnamoyl CoA anthocyanidin 3 5 diglucoside 5 O glucoside 6 O hydroxycinnamoyltransferase, EC 2.3.1.153
   4-Coumaroyl-CoA + Cyanin ⇌ CoA + Cyanidin 3-O-beta-D-glucoside 5-O-(6-coumaroyl-beta-D-glucoside)  (cytosol_0)
   Genes: fig|287.6632.peg.5905